Cardiolipin Biosynthesis CL(12:0/23:0/24:0/i-24:0) (SMP0618453)

Organism: Rattus norvegicus
Category: Metabolite Pathway / Metabolic
Propagated by homology from SMP0191634

Description
Cardiolipin (CL) is an important component of the inner mitochondrial membrane where it constitutes about 20% of the total lipid composition. It is essential for the optimal function of numerous enzymes that are involved in mitochondrial energy metabolism (Wikipedia). Cardiolipin biosynthesis occurs mainly in the mitochondria, but there also exists an alternative synthesis route for CDP-diacylglycerol that takes place in the endoplasmic reticulum. This second route may supplement this pathway. All membrane-localized enzymes are coloured dark green in the image. First, dihydroxyacetone phosphate (or glycerone phosphate) from glycolysis is used by the cytosolic enzyme glycerol-3-phosphate dehydrogenase [NAD(+)] to synthesize sn-glycerol 3-phosphate. Second, the mitochondrial outer membrane enzyme glycerol-3-phosphate acyltransferase esterifies an acyl-group to the sn-1 position of sn-glycerol 3-phosphate to form 1-acyl-sn-glycerol 3-phosphate (lysophosphatidic acid or LPA). Third, the enzyme 1-acyl-sn-glycerol-3-phosphate acyltransferase converts LPA into phosphatidic acid (PA or 1,2-diacyl-sn-glycerol 3-phosphate) by esterifying an acyl-group to the sn-2 position of the glycerol backbone. PA is then transferred to the inner mitochondrial membrane to continue cardiolipin synthesis. Fourth, magnesium-dependent phosphatidate cytidylyltransferase catalyzes the conversion of PA into CDP-diacylglycerol. Fifth, CDP-diacylglycerol--glycerol-3-phosphate 3-phosphatidyltransferase synthesizes phosphatidylglycerophosphate (PGP). Sixth, phosphatidylglycerophosphatase and protein-tyrosine phosphatase dephosphorylates PGP to form phosphatidylglycerol (PG). Last, cardiolipin synthase catalyzes the synthesis of cardiolipin by transferring a phosphatidyl group from a second CDP-diacylglycerol to PG. It requires a divalent metal cation cofactor.

References
PMID 15057822, PMID 22673903, PMID 15489334, PMID 15632090